ecoli_k12-draft (kshitijtandon/fisabio-gapseq-workshop): PWY-8017-2
Organism: an organism or community that the file does not name
12 reactions and 4 genes.

1. L-Tryptophan:2-oxoglutarate aminotransferase, EC 2.6.1.1, 2.6.1.57, 2.6.1.27
   2-Oxoglutarate + L-Tryptophan <=> L-Glutamate + Indolepyruvate  (cytosol)
   Genes: NP_415448.1 or NP_418478.1

2. 5-Hydroxy-L-tryptophan:2-oxoglutarate aminotransferase, EC 2.6.1.1, 2.6.1.57, 2.6.1.27
   2-Oxoglutarate + 5-Hydroxy-L-tryptophan <=> L-Glutamate + 5-Hydroxyindolepyruvate  (cytosol)
   Genes: NP_415448.1 or NP_418478.1

3. Indolelactate:NAD+ oxidoreductase, EC 1.1.1.110, 1.1.1.222
   NAD + Indolelactate <=> H+ + NADH + Indolepyruvate  (cytosol)
   Genes: NP_415898.1

4. Phenyllactate:NAD+ oxidoreductase, EC 1.1.1.110, 1.1.1.222
   NAD + PLCT <=> H+ + NADH + Phenylpyruvate  (cytosol)
   Genes: NP_415898.1

5. Phenyllactate:NADP+ oxidoreductase, EC 1.1.1.110, 1.1.1.222
   NADP + PLCT <=> H+ + NADPH + Phenylpyruvate  (cytosol)
   Genes: NP_415898.1

6. 4-hydroxyphenyllactate:NAD+ oxidoreductase, EC 1.1.1.110, 1.1.1.222
   NAD + HPL <=> H+ + NADH + p-hydroxyphenylpyruvate  (cytosol)
   Genes: NP_415898.1

7. (R)-3-(4-hydroxyphenyl)lactate:NAD+ 2-oxidoreductase, EC 1.1.1.110, 1.1.1.222
   NAD + (R)-3-(4-Hydroxyphenyl)lactate <=> H+ + NADH + p-hydroxyphenylpyruvate  (cytosol)
   Genes: NP_415898.1

8. 4-Hydroxyphenyllactate:NADP+ oxidoreductase, EC 1.1.1.110, 1.1.1.222
   NADP + HPL <=> H+ + NADPH + p-hydroxyphenylpyruvate  (cytosol)
   Genes: NP_415898.1

9. (R)-3-(4-hydroxyphenyl)lactate:NADP+ 2-oxidoreductase, EC 1.1.1.110, 1.1.1.222
   NADP + (R)-3-(4-Hydroxyphenyl)lactate <=> H+ + NADPH + p-hydroxyphenylpyruvate  (cytosol)
   Genes: NP_415898.1

10. 3-(aryl)acrylate reductase, EC 1.3.8.15
   (E)-Cinnamate + ETF-Reduced => H+ + Phenylpropanoate + ETF-Oxidized  (cytosol)
   Genes: NP_416210.4

11. 3-(aryl)acrylate reductase, EC 1.3.8.15
   ETF-Reduced + (2E)-3-(1H-indol-3-yl)prop-2-enoate => H+ + ETF-Oxidized + 3-(1H-indol-3-yl)propanoate  (cytosol)
   Genes: NP_416210.4

12. 3-(aryl)acrylate reductase, EC 1.3.8.15
   ETF-Reduced + 4-Coumarate => H+ + ETF-Oxidized + Phloretate  (cytosol)
   Genes: NP_416210.4